Transport [c, v] in Saccharomyces cerevisiae S288C
Subsystem of The Consensus Genome-Scale Metabolic Model of Yeast (hongzhonglu/digital_cell_course), a genome-scale metabolic model of Saccharomyces cerevisiae S288C. It holds 55 reactions and 21 genes.

reaction | equation | compartment | EC | gene rule | PMID
reduced glutathione via ABC system | ATP [cytoplasm] + glutathione [cytoplasm] + H2O [cytoplasm] -> ADP [cytoplasm] + glutathione [vacuole] + H+ [cytoplasm] + phosphate [cytoplasm] | several | - | YCF1 | 9729482
glutathione transport | glutathione [cytoplasm] <-> glutathione [vacuole] | several | - | YCF1 or BPT1 | 10790694
glycogen vacuolar 'transport' via autophagy | glycogen [cytoplasm] -> glycogen [vacuole] | several | - | - | 11486014
L-aspartate transport | H+ [vacuole] + L-aspartate [vacuole] -> H+ [cytoplasm] + L-aspartate [cytoplasm] | several | - | AVT6 | 11274162
L-glutamate transport | H+ [vacuole] + L-glutamate [vacuole] -> H+ [cytoplasm] + L-glutamate [cytoplasm] | several | - | AVT6 | 11274162
putrescine transport | H+ [vacuole] + putrescine [cytoplasm] <-> H+ [cytoplasm] + putrescine [vacuole] | several | - | TPO1 or TPO4 | 11171066
spermidine transport | H+ [vacuole] + spermidine [cytoplasm] <-> H+ [cytoplasm] + spermidine [vacuole] | several | - | TPO1 or TPO4 | 11171066
spermine transport | H+ [vacuole] + spermine [cytoplasm] <-> H+ [cytoplasm] + spermine [vacuole] | several | - | TPO2 or TPO1 or TPO4 or TPO3 | 11171066
glucose transport, vacuolar | D-glucose [cytoplasm] <-> D-glucose [vacuole] | several | - | VVS1 | -
H+ diffusion | H+ [cytoplasm] <-> H+ [vacuole] | several | - | - | -
phosphate transport | phosphate [cytoplasm] <-> phosphate [vacuole] | several | - | PHO91 | -
trehalose vacuolar transport | trehalose [cytoplasm] <-> trehalose [vacuole] | several | - | - | -
water diffusion | H2O [cytoplasm] <-> H2O [vacuole] | several | - | - | -
Vacuolar cation-chloride cotransporter 1 (Vacuolar homolog of CCC family protein 1) | sodium [vacuole] + potassium [vacuole] + chloride [vacuole] <-> potassium [cytoplasm] + sodium [cytoplasm] + chloride [cytoplasm] | several | 3.6.3.7 | VHC1 | -
Probable metabolite transport protein YBR241C | D-fructose [cytoplasm] <-> D-fructose [vacuole] | several | - | VVS1 | -
Probable metabolite transport protein YBR241C | D-galactose [cytoplasm] <-> D-galactose [vacuole] | several | - | VVS1 | -
Calcium-transporting ATPase 2 (EC 3.6.3.8) (Vacuolar Ca(2+)-ATPase) | H2O [vacuole] + Ca(2+) [cytoplasm] + ATP [vacuole] -> H+ [vacuole] + phosphate [vacuole] + Ca(2+) [vacuole] + ADP [vacuole] | several | 3.6.3.8 | PMC1 | -
L-alanyl-L-glutamate transport in via proton symport | H+ [cytoplasm] + Ala-Glu [cytoplasm] <-> H+ [vacuole] + Ala-Glu [vacuole] | several | - | - | -
Ala-Thr transport via proton symport | H+ [cytoplasm] + Ala-Thr [cytoplasm] <-> H+ [vacuole] + Ala-Thr [vacuole] | several | - | - | -
Gly-Met transport via proton symport | H+ [cytoplasm] + Gly-Met [cytoplasm] <-> H+ [vacuole] + Gly-Met [vacuole] | several | - | - | -
Gly-Gln transport via proton symport | H+ [cytoplasm] + Gly-Gln [cytoplasm] <-> H+ [vacuole] + Gly-Gln [vacuole] | several | - | - | -
Ala-Gln transport via proton symport | H+ [cytoplasm] + Ala-Gln [cytoplasm] <-> H+ [vacuole] + Ala-Gln [vacuole] | several | - | - | -
Ala-His transport via proton symport | H+ [cytoplasm] + Ala-His [cytoplasm] <-> H+ [vacuole] + Ala-His [vacuole] | several | - | - | -
ala-L-asp-L transport via proton symport | H+ [cytoplasm] + Ala-Asp [cytoplasm] <-> H+ [vacuole] + Ala-Asp [vacuole] | several | - | - | -
Gly-Glu transport via proton symport (cytosol to vacuole) | H+ [cytoplasm] + Gly-Glu [cytoplasm] <-> H+ [vacuole] + Gly-Glu [vacuole] | several | - | - | -
L-methionine transport, vacuoluar | L-methionine [cytoplasm] <-> L-methionine [vacuole] | several | - | - | -
L-threonine transport, vacuoluar | L-threonine [cytoplasm] <-> L-threonine [vacuole] | several | - | - | -
Met-Ala transport via proton symport (cytosol to vacuole) | H+ [cytoplasm] + Met-Ala [cytoplasm] <-> H+ [vacuole] + Met-Ala [vacuole] | several | - | - | -
Ala-Leu transport via proton symport (cytosol to vacuole) | H+ [cytoplasm] + Ala-Leu [cytoplasm] <-> H+ [vacuole] + Ala-Leu [vacuole] | several | - | - | -
L-alanylglycine transport via proton antiport | H+ [cytoplasm] + Ala-Gly [cytoplasm] <-> H+ [vacuole] + Ala-Gly [vacuole] | several | - | - | -
Gly-Asn transport via proton symport | H+ [cytoplasm] + Gly-Asn [cytoplasm] <-> H+ [vacuole] + Gly-Asn [vacuole] | several | - | - | -
L-alanine transport in via proton symport | H+ [cytoplasm] + L-alanine [cytoplasm] <-> H+ [vacuole] + L-alanine [vacuole] | several | - | - | -
Glycine transport (vacuole) | H+ [cytoplasm] + L-glycine [cytoplasm] <-> H+ [vacuole] + L-glycine [vacuole] | several | - | - | -
ATP transport | ATP [cytoplasm] + ADP [vacuole] <-> ADP [cytoplasm] + ATP [vacuole] | several | 2.7.4.6 | - | -
D-mannose 6-phosphate transport | D-mannose 6-phosphate [cytoplasm] <-> D-mannose 6-phosphate [vacuole] | several | - | - | -
polyphosphate transport, v-c | H+ [vacuole] + polyphosphate [vacuole] <-> H+ [cytoplasm] + polyphosphate [cytoplasm] | several | - | - | -
L-arganine transport | H+ [vacuole] + L-arginine [cytoplasm] -> H+ [cytoplasm] + L-arginine [vacuole] | several | - | YPQ1 or VBA2 | 15572352
Probable vacuolar amino acid transporter YPQ3 (PQ-loop repeat-containing protein 3) (Protein RTC2) (Restriction of telomere capping protein 2) | L-arginine [vacuole] <-> L-arginine [cytoplasm] | several | - | RTC2 or YPQ2 | -
L-asparagine transport | H+ [vacuole] + L-asparagine [cytoplasm] -> H+ [cytoplasm] + L-asparagine [vacuole] | several | - | AVT1 | 11274162
L-aspartate transport | H+ [vacuole] + L-asparagine [vacuole] -> H+ [cytoplasm] + L-asparagine [cytoplasm] | several | - | AVT3 or AVT4 | 11274162
L-glutamine transport | H+ [vacuole] + L-glutamine [cytoplasm] -> H+ [cytoplasm] + L-glutamine [vacuole] | several | - | AVT1 | 11274162
L-glutamine transport | H+ [vacuole] + L-glutamine [vacuole] -> H+ [cytoplasm] + L-glutamine [cytoplasm] | several | - | AVT3 or AVT4 | 11274162
L-histidine transport, vacuolar | H+ [vacuole] + L-histidine [cytoplasm] -> H+ [cytoplasm] + L-histidine [vacuole] | several | - | YPQ1 or VBA2 or VBA3 or VBA1 | 15572352
Probable vacuolar amino acid transporter YPQ3 (PQ-loop repeat-containing protein 3) (Protein RTC2) (Restriction of telomere capping protein 2) | L-histidine [vacuole] <-> L-histidine [cytoplasm] | several | - | RTC2 or YPQ2 | -
L-isoleucine transport | L-isoleucine [vacuole] <-> L-isoleucine [cytoplasm] | several | - | ATG22 | 17021250
L-isoleucine transport | H+ [vacuole] + L-isoleucine [cytoplasm] -> H+ [cytoplasm] + L-isoleucine [vacuole] | several | - | AVT1 | 11274162
L-isoleucine transport | H+ [vacuole] + L-isoleucine [vacuole] -> H+ [cytoplasm] + L-isoleucine [cytoplasm] | several | - | AVT3 or AVT4 | 11274162
L-leucine transport, vacuoluar | L-leucine [vacuole] <-> L-leucine [cytoplasm] | several | - | ATG22 | 17021250
L-leucine transport, vacuoluar | H+ [vacuole] + L-leucine [cytoplasm] -> H+ [cytoplasm] + L-leucine [vacuole] | several | - | AVT1 | 11274162
L-leucine transport, vacuoluar | H+ [vacuole] + L-leucine [vacuole] -> H+ [cytoplasm] + L-leucine [cytoplasm] | several | - | AVT3 or AVT4 | 11274162
L-lysine transport | H+ [vacuole] + L-lysine [cytoplasm] -> H+ [cytoplasm] + L-lysine [vacuole] | several | - | YPQ1 or VBA2 or VBA3 or VBA1 | 15572352
Probable vacuolar amino acid transporter YPQ3 (PQ-loop repeat-containing protein 3) (Protein RTC2) (Restriction of telomere capping protein 2) | L-lysine [vacuole] <-> L-lysine [cytoplasm] | several | - | RTC2 or YPQ2 | -
L-tyrosine transport | L-tyrosine [vacuole] <-> L-tyrosine [cytoplasm] | several | - | ATG22 | 17021250
L-tyrosine transport | H+ [vacuole] + L-tyrosine [cytoplasm] -> H+ [cytoplasm] + L-tyrosine [vacuole] | several | - | VBA2 or AVT1 | 15572352
L-tyrosine transport | H+ [vacuole] + L-tyrosine [vacuole] -> H+ [cytoplasm] + L-tyrosine [cytoplasm] | several | - | AVT3 or AVT4 | 11274162

Genes: YCF1, BPT1, YPQ1, VBA2, AVT1, AVT3, AVT4, AVT6, VBA3, VBA1, ATG22, TPO1, TPO4, TPO2, TPO3, VVS1, PHO91, RTC2, YPQ2, VHC1, PMC1